Purine catabolism in Homo sapiens
Subsystem of GeneralModelUpdatedV2 (HelikarLab/COMO), a genome-scale metabolic model of Homo sapiens. It holds 34 reactions and 30 genes.

1. Adenosine Deaminase (ADA), EC 3.5.4.4
   H2O + H+ + Adenosine -> Ammonium + Inosine  (cytosol)
   Genes: ADA
   Evidence: PMID 12381379, 15016824
   Note: Added EC- JLR

2. Facilitated Diffusion (r0809)
   Adenosine [cytosol] + Inosine [extracellular space] <-> Inosine [cytosol] + Adenosine [extracellular space]
   Evidence: PMID 1550832, 8438778

3. Adenosine Deaminase, Extracellular (ADAe), EC 3.5.4.4
   H+ + H2O + Adenosine -> Ammonium + Inosine  (extracellular space)
   Genes: ADA
   Evidence: PMID 12381379, 15016824
   Note: adenosine deaminase has been found on cell surface in human (Gonzales-Gronow et al, JBC, 2004,279,20993-20998). IT

4. Purine-Nucleoside Phosphorylase (Inosine) (PUNP5), EC 2.4.2.1, 2.4.2.15
   Orthophosphate + Inosine <-> Hypoxanthine + Alpha-D-Ribose 1-Phosphate  (cytosol)
   Genes: PNP
   Evidence: PMID 14706628, 6087295, 9305963
   Note: Specificity not completely determined. Can also catalyse ribosyltransferase reactions of the type catalysed by EC 2.4.2.5, nucleoside ribosyltransferase

5. Purine-Nucleoside Phosphorylase (Deoxyinosine) (PUNP6), EC 2.4.2.1, 2.4.2.4
   Orthophosphate + Deoxyinosine <-> 2-Deoxy-D-Ribose 1-Phosphate + Hypoxanthine  (cytosol)
   Genes: PNP
   Evidence: PMID 14706628, 6087295, 9305963
   Note: Specificity not completely determined. Can also catalyse ribosyltransferase reactions of the type catalysed by EC 2.4.2.5, nucleoside ribosyltransferase

6. Purine-Nucleoside Phosphorylase (Deoxyadenosine) (PUNP2), EC 2.4.2.1
   Orthophosphate + 2-Deoxyadenosine <-> 2-Deoxy-D-Ribose 1-Phosphate + Adenine  (cytosol)
   Genes: PNP
   Evidence: PMID 6087295, 9305963
   Note: Specificity not completely determined. Can also catalyse ribosyltransferase reactions of the type catalysed by EC 2.4.2.5, nucleoside ribosyltransferase

7. Purine-Nucleoside Phosphorylase (Deoxyguanosine) (PUNP4), EC 2.4.2.1, 2.4.2.4
   Orthophosphate + Deoxyguanosine <-> 2-Deoxy-D-Ribose 1-Phosphate + Guanine  (cytosol)
   Genes: PNP
   Evidence: PMID 6087295, 9305963
   Note: Specificity not completely determined. Can also catalyse ribosyltransferase reactions of the type catalysed by EC 2.4.2.5, nucleoside ribosyltransferase

8. Guanine Deaminase (GUAD), EC 3.5.4.3
   H2O + H+ + Guanine -> Ammonium + Xanthine  (cytosol)
   Genes: GDA
   Evidence: PMID 10075721

9. Xanthine:NAD+ Oxidoreductase (r0502), EC 1.17.1.4
   H2O + NAD+ + Xanthine -> H+ + NADH + Urate  (cytosol)
   Genes: XDH
   Evidence: PMID 11246119, 12632927

10. Peroxidase (RE2888C), EC 1.11.1.7
   Hydrogen Peroxide + Urate <-> 2 H+ + Urea + Alloxan  (cytosol)
   Genes: TPO or PRDX6
   Evidence: PMID 10600166

11. HMR 6607 (HMR_6607), EC 2.7.4.14
   H2O + Urate Radical <-> Urate + Hydroxide Ion  (cytosol)

12. Urate:Oxygen Oxidoreductase (HMR_6611), EC 1.7.3.3
   H2O + Oxygen + Urate <-> Hydrogen Peroxide + 5-Hydroxyisourate  (cytosol)

13. RE3352C, EC 1.1.1.184
   H2O + 5-Hydroxyisourate <-> CO2 + Allantoin  (cytosol)
   Evidence: PMID 11342423, 8248161

14. Xanthine:Oxygen Oxidoreductase (r0504), EC 1.17.3.2
   H2O + Oxygen + Xanthine -> Hydrogen Peroxide + Urate  (cytosol)
   Genes: XDH
   Evidence: PMID 16087479, 1643670, 16756494, 18600557, 8343533

15. Purine-Nucleoside Phosphorylase (Guanosine) (PUNP3), EC 2.4.2.1, 2.4.2.15
   Orthophosphate + Guanosine <-> Guanine + Alpha-D-Ribose 1-Phosphate  (cytosol)
   Genes: PNP
   Evidence: PMID 6087295, 9305963
   Note: Specificity not completely determined. Can also catalyse ribosyltransferase reactions of the type catalysed by EC 2.4.2.5, nucleoside ribosyltransferase

16. HMR_9797
   H2O + H+ + Adenine -> Ammonium + Hypoxanthine  (cytosol)

17. 5'-Nucleotidase (AMP), Lysosomal (NTD7l), EC 3.1.3.5
   H2O + AMP -> Orthophosphate + Adenosine  (lysosome)
   Genes: ACP2 or ACP3 or ACP6 or ACP5
   Note: Wide specificity for 5'-nucleotides Also see EC 3.1.3.31 IT

18. 5'-Nucleotidase (GMP), Lysosomal (NTD9l), EC 3.1.3.5
   H2O + Guanosine-5'-Monophosphate -> Orthophosphate + Guanosine  (lysosome)
   Genes: ACP2 or ACP3 or ACP6 or ACP5
   Note: Wide specificity for 5'-nucleotides Also see EC 3.1.3.31 IT

19. Xanthine Oxidase (XAO2x), EC 1.17.3.2
   Oxygen + H2O + Hypoxanthine -> Hydrogen Peroxide + Xanthine  (peroxisome)
   Genes: XDH
   Evidence: PMID 18538891, 18538892
   Note: IT EC 1.17.3.2. Thought to have a role in conversion of purine to allantoin which may not be relevant in humans

20. Xanthine Dehydrogenase, Peroxisomal (XANDp), EC 1.17.1.4
   NAD+ + H2O + Xanthine -> H+ + NADH + Urate  (peroxisome)
   Genes: XDH
   Evidence: PMID 12637268, 8670112
   Note: Acts on a variety of purines and aldehydes. The animal enzyme can be interconverted to EC 1.1.3.22 xanthine oxidase (the oxidase form). IT

21. Xanthine Oxidase, Peroxisomal (XAOx), EC 1.17.3.2
   Oxygen + H2O + Xanthine -> Hydrogen Peroxide + Urate  (peroxisome)
   Genes: XDH
   Evidence: PMID 12637268, 8670112
   Note: IT (1.17.3.2)

22. Pyrophosphate Phosphohydrolase (r0009), EC 3.6.1.1
   H2O + Diphosphate -> H+ + 2 Orthophosphate  (peroxisome)
   Genes: LHPP or PPA2 or PPA1
   Evidence: PMID 10542310, 16300924
   Note: IT - fixed proton

23. ATP Pyrophosphohydrolase (r0028), EC 3.6.1.5
   H2O + ADP -> H+ + Orthophosphate + AMP  (cytosol)
   Genes: ENTPD1 or ENTPD3 or ENTPD8
   Evidence: PMID 11278936

24. Adenosine 5-Monophosphate Phosphohydrolase (r0047), EC 3.1.3.5
   H2O + AMP -> Orthophosphate + Adenosine  (mitochondrion)
   Genes: NT5C2 or NT5C1A or NT5C3A or NT5C or NT5E or NT5C1B or NT5M or NT5C1B-RDH14
   Evidence: PMID 1550832

25. AMP:Pyrophosphate Phosphoribosyltransferase (r0051), EC 2.4.2.7
   AMP + Diphosphate <-> Adenine + 5-Phospho-Alpha-D-Ribose 1-Diphosphate  (extracellular space)
   Genes: (HPRT1) and (APRT)
   Evidence: PMID 6778226, 692402

26. Guanosine 5-Triphosphate Pyrophosphohydrolase (r0119), EC 3.6.1.19
   H2O + GTP -> H+ + Diphosphate + Guanosine-5'-Monophosphate  (cytosol)
   Genes: ITPA
   Evidence: PMID 11278832, 4310599

27. NADH:Guanosine-5-Phosphate Oxidoreductase (Deaminating) (r0276), EC 1.7.1.7
   Ammonium + NADP+ + Inosine-5'-Monophosphate <-> 2 H+ + NADPH + Guanosine-5'-Monophosphate  (cytosol)
   Genes: GMPR2 or GMPR
   Evidence: PMID 12009299, 12669231

28. ITP Diphosphohydrolase (r0181), EC 3.6.1.5
   H2O + Iinosine-5'-Triphosphate <-> H+ + Orthophosphate + Inosine-5'-Diphosphate  (extracellular space)
   Genes: ENTPD1 or ENTPD3 or ENTPD8
   Evidence: PMID 15652174, 16752921, 17095758

29. Mitochondrial Carrier (Mc) Tcdb:2.A.29.20.1 (r0812)
   ATP [cytosol] + AMP [peroxisome] <-> AMP [cytosol] + ATP [peroxisome]
   Genes: SLC25A17
   Evidence: PMID 14598172, 18406340, 9759482

30. Facilitated Diffusion (r0853)
   ATP [cytosol] + Orthophosphate [mitochondrion] -> Orthophosphate [cytosol] + ATP [mitochondrion]
   Evidence: PMID 8132483

31. Postulated Transport Reaction (r0859)
   ATP [cytosol] + ADP [lysosome] -> ADP [cytosol] + ATP [lysosome]
   Evidence: PMID 1459, 14598172, 18406340, 8132483

32. Utilized Transport (r0860)
   ADP [cytosol] + ATP [peroxisome] <-> ATP [cytosol] + ADP [peroxisome]
   Evidence: PMID 1459, 14598172, 18406340, 8132483

33. RE2605C, EC 3.4.15.1
   L-Ascorbate + Urate Radical -> Urate + Monodehydroascorbate  (cytosol)
   Evidence: PMID 8325534

34. 5'-Nucleotidase (IMP) (NTD11), EC 3.1.3.5
   H2O + Inosine-5'-Monophosphate -> Orthophosphate + Inosine  (cytosol)
   Genes: NT5C2 or NT5C1B or NT5C1A or NT5C3A or NT5E
   Evidence: PMID 11133996
   Note: Wide specificity for 5'-nucleotides Also see EC 3.1.3.31

Genes: ADA, GDA, ACP2, ACP3, ACP6, ACP5, XDH, LHPP, PPA2, PPA1, ENTPD1, ENTPD3, ENTPD8, NT5C2, NT5C1A, NT5C3A, NT5C, NT5E, NT5C1B, NT5M, NT5C1B-RDH14, HPRT1, APRT, ITPA, GMPR2, GMPR, SLC25A17, TPO, PRDX6, PNP